# Cardiolipin Biosynthesis CL(18:1(9Z)/16:1(9Z)/18:2(9Z,12Z)/16:1(9Z)) (SMP0094401, PW095422)

Organism: Rattus norvegicus
Category: Metabolic

## Description
Cardiolipin (CL) is an important component of the inner mitochondrial membrane where it constitutes about 20% of the total lipid composition. It is essential for the optimal function of numerous enzymes that are involved in mitochondrial energy metabolism (Wikipedia). Cardiolipin biosynthesis occurs mainly in the mitochondria, but there also exists an alternative synthesis route for CDP-diacylglycerol that takes place in the endoplasmic reticulum. This second route may supplement this pathway. All membrane-localized enzymes are coloured dark green in the image. First, dihydroxyacetone phosphate (or glycerone phosphate) from glycolysis is used by the cytosolic enzyme glycerol-3-phosphate dehydrogenase [NAD(+)] to synthesize sn-glycerol 3-phosphate. Second, the mitochondrial outer membrane enzyme glycerol-3-phosphate acyltransferase esterifies an acyl-group to the sn-1 position of sn-glycerol 3-phosphate to form 1-acyl-sn-glycerol 3-phosphate (lysophosphatidic acid or LPA). Third, the enzyme 1-acyl-sn-glycerol-3-phosphate acyltransferase converts LPA into phosphatidic acid (PA or 1,2-diacyl-sn-glycerol 3-phosphate) by esterifying an acyl-group to the sn-2 position of the glycerol backbone. PA is then transferred to the inner mitochondrial membrane to continue cardiolipin synthesis. Fourth, magnesium-dependent phosphatidate cytidylyltransferase catalyzes the conversion of PA into CDP-diacylglycerol. Fifth, CDP-diacylglycerol--glycerol-3-phosphate 3-phosphatidyltransferase synthesizes phosphatidylglycerophosphate (PGP). Sixth, phosphatidylglycerophosphatase and protein-tyrosine phosphatase dephosphorylates PGP to form phosphatidylglycerol (PG). Last, cardiolipin synthase catalyzes the synthesis of cardiolipin by transferring a phosphatidyl group from a second CDP-diacylglycerol to PG. It requires a divalent metal cation cofactor.

## Reactions
1. NADH + Dihydroxyacetone phosphate + Hydrogen Ion => NAD + Glycerol 3-phosphate; enzyme: Glycerol-3-phosphate dehydrogenase [NAD(+)], cytoplasmic (Gpd1l)
2. Oleoyl-CoA + Glycerol 3-phosphate => Coenzyme A + LPA(18:1(9Z)/0:0); enzyme: Glycerol-3-phosphate acyltransferase 2, mitochondrial (Gpat2)
3. LPA(18:1(9Z)/0:0) + Palmitoleyl-CoA => Coenzyme A + PA(18:1(9Z)/16:1(9Z)); enzyme: 1-acylglycerol-3-phosphate O-acyltransferase 1
4. Transport: PA(18:1(9Z)/16:1(9Z)) [Mitochondrial Outer Membrane] => PA(18:1(9Z)/16:1(9Z)) [Mitochondrial Inner Membrane]
5. PA(18:1(9Z)/16:1(9Z)) + Cytidine triphosphate => CDP-DG(18:1(9Z)/16:1(9Z)) + Pyrophosphate; enzyme: Phosphatidate cytidylyltransferase (Cds2); EC 2.7.7.41
6. CDP-DG(18:1(9Z)/16:1(9Z)) + Glycerol 3-phosphate => Cytidine monophosphate + PGP(18:1(9Z)/16:1(9Z)); enzyme: CDP-diacylglycerol--glycerol-3-phosphate 3-phosphatidyltransferase (Pgs1); EC 2.7.8.5
7. PGP(18:1(9Z)/16:1(9Z)) + Water => PG(18:1(9Z)/16:1(9Z)) + Phosphate; enzyme: Phosphatidylglycerophosphatase and protein-tyrosine phosphatase 1 (Ptpmt1)
8. CDP-DG(18:2(9Z,12Z)/16:1(9Z)) + PG(18:1(9Z)/16:1(9Z)) => Cytidine monophosphate + CL(18:1(9Z)/16:1(9Z)/18:2(9Z,12Z)/16:1(9Z)); enzyme: Cardiolipin synthase (CMP-forming) (Crls1)

## Linked pathways
Glycolysis via Dihydroxyacetone phosphate

## Proteins
Phosphatidate cytidylyltransferase (Cds2, G3V8W2); Phosphatidylglycerophosphatase and protein-tyrosine phosphatase 1 (Ptpmt1, G3V7B6); CDP-diacylglycerol--glycerol-3-phosphate 3-phosphatidyltransferase (Pgs1, D4A5W8); Cardiolipin synthase (CMP-forming) (Crls1, Q5U2V5); Glycerol-3-phosphate dehydrogenase [NAD(+)] (Gpd1l, D3ZAP9); Glycerol-3-phosphate acyltransferase 2, mitochondrial (Gpat2, D3ZI76); 1-acylglycerol-3-phosphate O-acyltransferase 1

## Metabolites
CDP-DG(18:1(9Z)/16:1(9Z)); CDP-DG(18:2(9Z,12Z)/16:1(9Z)); CL(18:1(9Z)/16:1(9Z)/18:2(9Z,12Z)/16:1(9Z)); Coenzyme A; Cytidine monophosphate; Cytidine triphosphate; Dihydroxyacetone phosphate; Glycerol 3-phosphate; Hydrogen Ion; LPA(18:1(9Z)/0:0); NAD; NADH; Oleoyl-CoA; PA(18:1(9Z)/16:1(9Z)); PG(18:1(9Z)/16:1(9Z)); PGP(18:1(9Z)/16:1(9Z)); Palmitoleyl-CoA; Phosphate; Pyrophosphate; Water